A KEGG organism pathway
Organism: Bifidobacterium animalis subsp. lactis V9 (Prokaryotes > Bacteria > Actinomycetota > Bifidobacterium)
Derived from the reference map by orthology, which does not show that the pathway is active here.

[Genes]
BalV_16S01: 16S ribosomal RNA [K01977]
BalV_16S02: 16S ribosomal RNA [K01977]
BalV_16S03: 16S ribosomal RNA [K01977]
BalV_16S04: 16S ribosomal RNA [K01977]
BalV_23S01: 23S ribosomal RNA [K01980]
BalV_23S02: 23S ribosomal RNA [K01980]
BalV_23S03: 23S ribosomal RNA [K01980]
BalV_23S04: 23S ribosomal RNA [K01980]
BalV_5S01: 5S ribosomal RNA [K01985]
BalV_5S02: 5S ribosomal RNA [K01985]
BalV_5S03: 5S ribosomal RNA [K01985]
BalV_5S04: 5S ribosomal RNA [K01985]
rpsA (BalV_0951): 30S ribosomal protein S1 [K02945]
rpsB (BalV_0745): 30S ribosomal protein S2 [K02967]
BalV_0373: 30S ribosomal protein S3 [K02982]
rpsD (BalV_0909): 30S ribosomal protein S4 [K02986]
BalV_0384: 30S ribosomal protein S5 [K02988]
BalV_1452: 30S ribosomal protein S6 [K02990]
BalV_0595: 30S ribosomal protein S7 [K02992]
rpsH (BalV_0381): 30S ribosomal protein S8 [K02994]
rpsI (BalV_0360): 30S ribosomal protein S9 [K02996]
BalV_0366: Ribosomal protein S10 [K02946]
BalV_0392: 30S ribosomal protein S11 [K02948]
rpsL (BalV_0594): 30S ribosomal protein S12 [K02950]
rpsM (BalV_0391): 30S ribosomal protein S13 [K02952]
rpsN (BalV_0380): 30S ribosomal protein S14 [K02954]
rpsO (BalV_0311): 30S ribosomal protein S15 [K02956]
BalV_0260: 30S ribosomal protein S16 [K02959]
BalV_0376: 30S ribosomal protein S17 [K02961]
BalV_1450: 30S ribosomal protein S18 [K02963]
BalV_0371: 30S ribosomal protein S19 [K02965]
BalV_0861: 30S ribosomal protein S20 [K02968]
BalV_0301: 50S ribosomal protein L1 [K02863]
rplB (BalV_0370): 50S ribosomal protein L2 [K02886]
BalV_0367: 50S ribosomal protein L3 [K02906]
rplD (BalV_0368): 50S ribosomal protein L4 [K02926]
rplE (BalV_0379): 50S ribosomal protein L5 [K02931]
rplF (BalV_0382): 50S ribosomal protein L6 [K02933]
BalV_1449: 50S ribosomal protein L9 [K02939]
rplJ (BalV_0338): 50S ribosomal protein L10 [K02864]
BalV_0300: Ribosomal protein L11 [K02867]
BalV_0339: 50S ribosomal protein L7/L12 [K02935]
rplM (BalV_0359): 50S ribosomal protein L13 [K02871]
BalV_0377: 50S ribosomal protein L14 [K02874]
BalV_0386: 50S ribosomal protein L15 [K02876]
rplP (BalV_0374): 50S ribosomal protein L16 [K02878]
BalV_0394: 50S ribosomal protein L17 [K02879]
BalV_0383: 50S ribosomal protein L18 [K02881]
rplS (BalV_0285): 50S ribosomal protein L19 [K02884]
rplT (BalV_1122): 50S ribosomal protein L20 [K02887]
rplU (BalV_0293): 50S ribosomal protein L21 [K02888]
BalV_0372: 50S ribosomal protein L22 [K02890]
rplW (BalV_0369): 50S ribosomal protein L23 [K02892]
BalV_0378: Ribosomal protein L24 [K02895]
BalV_0864: Ribosomal protein L25 [K02897]
rpmA (BalV_0294): 50S ribosomal protein L27 [K02899]
BalV_0252: 50S ribosomal protein L28 [K02902]
BalV_0375: Ribosomal protein L29 [K02904]
rpmD (BalV_0385): 50S ribosomal protein L30 [K02907]
BalV_0487: 50S ribosomal protein L31 [K02909]
BalV_0500: 50S ribosomal protein L31 [K02909]
rpmF (BalV_0271): 50S ribosomal protein L32 [K02911]
rpmG (BalV_0349): 50S ribosomal protein L33 [K02913]
BalV_1572: 50S ribosomal protein L34 [K02914]
BalV_1123: 50S ribosomal protein L35 [K02916]
BalV_0390: Ribosomal protein L36 [K02919]

Name of this pathway: Ribosome - Bifidobacterium animalis subsp. lactis V9
KEGG pathway blv03010
Class: Genetic Information Processing > Translation
